One subsystem of 1354.41 (emmamglass/Bacterial_Pathogens_GENRE_Database), a genome-scale metabolic model of Enterococcus hirae: 35 reactions.
The model file names no subsystems; reactions are grouped by the subsystem or pathway that their identifiers have in BiGG, VMH, KEGG or MetaCyc, so a group may be only a fragment of its pathway.

- Phosphate [extracellular] ⇌ ATP [cytosol] + ADP [cytosol] + Phosphate [cytosol]. ADP:ATP exchange, no gene assigned.
- O2 [extracellular] ⇌ O2 [cytosol]. oxygen transport via diffusion (extracellular to periplasm), no gene assigned.
- Na+ [extracellular] + Ca2+ [extracellular] ⇌ Ca2+ [cytosol] + Na+ [cytosol]. calcium / sodium antiporter (1:1), no gene assigned.
- TPP [extracellular] ⇌ TPP [cytosol]. Mitochondrial thiamine pyrophosphate carrier 1, no gene assigned.
- Dethiobiotin [extracellular] ⇌ Dethiobiotin [cytosol]. Transport of dethiobiotin, mitochondrial, no gene assigned.
- 14 H+ [extracellular] + 3 ADP [cytosol] + 3 Phosphate [extracellular] ⇌ 3 H2O [cytosol] + 3 ATP [cytosol] + 11 H+ [cytosol]. Light_rxn_2, no gene assigned.
- methymenaquinol 7 [extracellular] + 2 Co3+ [extracellular] ⇌ methylmenaquinone 7 [cytosol] + 2 H+ [cytosol] + 2 Co2+ [cytosol]. Co(III) Reductase: S. oneidensis, no gene assigned.
- Co2+ [extracellular] ⇌ Co2+ [cytosol]. cobalt (Co+2) transport via diffusion (extracellular to periplasm), no gene assigned.
- Tetrathionate [extracellular] + methymenaquinol 7 [extracellular] ⇌ 2 H2S2O3 [cytosol] + methylmenaquinone 7 [cytosol]. Tetrathionate Reductase, no gene assigned.
- Sulfite [extracellular] + 3 methymenaquinol 7 [extracellular] ⇌ 3 H2O [cytosol] + H2S [cytosol] + 3 methylmenaquinone 7 [cytosol]. Sulfite Reductase (methylmenaquinone), no gene assigned.
- 2 H+ [extracellular] + 2 L-Histidine [extracellular] ⇌ 2 H+ [cytosol] + 2 L-Histidine [cytosol]. Cotransport of L-histidine and H+, no gene assigned.
- O2 [extracellular] + 4 H+ [extracellular] + 4 Fe2+ [extracellular] ⇌ 2 H2O [cytosol] + 4 fe3 [cytosol]. Ferric Iron Updtake (Oxidizing), Plasma Membrane, no gene assigned.
- K+ [extracellular] + 2 H+ [extracellular] ⇌ K+ [cytosol] + 2 H+ [cytosol]. electrogenic potassium:proton antiport, no gene assigned.
- Mn2+ [extracellular] + H+ [extracellular] ⇌ Mn2+ [cytosol] + H+ [cytosol]. manganese (Mn+2) transport out via proton antiport (periplasm), no gene assigned.
- 2 H+ [extracellular] + Mg [extracellular] ⇌ Mg [cytosol] + 2 H+ [cytosol]. magnesium (Mg+2) transport in/out via proton antiport (periplasm), no gene assigned.
- H+ [extracellular] ⇌ NADH [cytosol] + H+ [cytosol]. Nadh Transport, Glyoxysome, no gene assigned.
- 2 L-Alanine [extracellular] + 2 H+ [extracellular] ⇌ 2 L-Alanine [cytosol] + 2 H+ [cytosol]. Cotransport of L-alanine and H+, no gene assigned.
- 2 H+ [extracellular] + 2 L-Cysteine [extracellular] ⇌ 2 H+ [cytosol] + 2 L-Cysteine [cytosol]. Cotransport of L-cysteine and H+, no gene assigned.
- D-Glucose [extracellular] + Phosphoenolpyruvate [cytosol] → Pyruvate [cytosol] + D-glucose-6-phosphate [cytosol]. D-Glucose Transport Via Pep:Pyr Pts, no gene assigned.
- 2 H+ [extracellular] + 2 L-Leucine [extracellular] ⇌ 2 H+ [cytosol] + 2 L-Leucine [cytosol]. Cotransport of L-leucine and H+, no gene assigned.
- L-Glutamate [extracellular] + L-Proline [extracellular] ⇌ L-Glutamate [cytosol] + L-Proline [cytosol]. -, no gene assigned.
- Sulfite [extracellular] + H+ [extracellular] ⇌ H+ [cytosol] + Sulfite [cytosol]. sulfate transport exchange via proton symport, no gene assigned.
- 2 L-Serine [extracellular] + 2 H+ [extracellular] ⇌ 2 L-Serine [cytosol] + 2 H+ [cytosol]. Cotransport of L-serine and H+, no gene assigned.
- 2 L-Phenylalanine [extracellular] + 2 H+ [extracellular] ⇌ 2 L-Phenylalanine [cytosol] + 2 H+ [cytosol]. Cotransport of L-phenylalanine and H+, no gene assigned.
- L-Asparagine [extracellular] ⇌ L-Asparagine [cytosol]. Trans-Rxnbwi-115362.Ce.Maizeexp.Asn_Asn, no gene assigned.
- 2 L-Methionine [extracellular] + 2 H+ [extracellular] ⇌ 2 L-Methionine [cytosol] + 2 H+ [cytosol]. Cotransport of L-methionine and H+, no gene assigned.
- L-Threonine [extracellular] ⇌ L-Threonine [cytosol]. L-threonine transport via diffusion (extracellular to periplasm), no gene assigned.
- 2 Glycine [extracellular] + 2 H+ [extracellular] ⇌ 2 Glycine [cytosol] + 2 H+ [cytosol]. Cotransport of L-glycine and H+, no gene assigned.
- 2 Cl- [extracellular] + H+ [extracellular] ⇌ H+ [cytosol] + 2 Cl- [cytosol]. Chloride/Proton Antiport, no gene assigned.
- L-Lysine [extracellular] + H+ [extracellular] ⇌ L-Lysine [cytosol] + H+ [cytosol]. L-Lysine Transport Out Via Proton Antiport Reversible, no gene assigned.
- L-Tyrosine [extracellular] + H+ [extracellular] ⇌ H+ [cytosol] + L-Tyrosine [cytosol]. Trans-Rxnbwi-115637.Ce.Maizeexp.Tyr_Tyr (EC 2.A.3.1.-), no gene assigned.
- L-Arginine [extracellular] + L-Glutamine [extracellular] ⇌ L-Arginine [cytosol] + L-Glutamine [cytosol]. sodium independent glutamine/arginine exchange, no gene assigned.
- L-Tryptophan [extracellular] ⇌ L-Tryptophan [cytosol]. tryptophan uptake, no gene assigned.
- L-Valine [extracellular] ⇌ L-Valine [cytosol]. Trans-Rxnbwi-115362.Ce.Maizeexp.Val_Val, no gene assigned.
- L-Isoleucine [extracellular] ⇌ L-Isoleucine [cytosol]. L-isoleucine transport via diffusion (extracellular to periplasm), no gene assigned.

Subsystem: Transport